One subsystem of EMBL GEMs Vibrio alginolyticus RM 24 2, a genome-scale metabolic model of Vibrio alginolyticus RM 24 2: 7 reactions and 9 genes.
The model file names no subsystems; reactions are grouped by the subsystem or pathway that their identifiers have in BiGG, VMH, KEGG or MetaCyc, so a group may be only a fragment of its pathway.

- Isocitrate -> Glyoxylate + Succinate in the cytosol. Isocitrate lyase (EC 4.1.3.1), encoded by WP_053310417.1.
- Acetyl-CoA + Glyoxylate + H2O -> CoA + H+ + L-Malate in the cytosol. Malate synthase (EC 2.3.3.9), encoded by WP_053310418.1.
- L-Malate + NAD+ -> CO2 + NADH + Pyruvate in the cytosol. Malic enzyme (NAD) (EC 1.1.1.39), encoded by WP_053309335.1 or WP_053309612.1.
- H2O + Diphosphate -> H+ + 2 Phosphate in the cytosol. Inorganic diphosphatase (EC 3.6.1.1), encoded by WP_053309483.1 or WP_053309948.1 or WP_053311367.1.
- H2O + Inorganic triphosphate -> H+ + Phosphate + Diphosphate in the cytosol. Inorganic triphosphatase (EC 3.6.1.25), encoded by WP_053311367.1.
- CO2 + H2O + Phosphoenolpyruvate -> H+ + Oxaloacetate + Phosphate in the cytosol. Phosphoenolpyruvate carboxylase (EC 4.1.1.31), encoded by WP_053309579.1.
- ATP + Oxaloacetate -> ADP + CO2 + Phosphoenolpyruvate in the cytosol. Phosphoenolpyruvate carboxykinase (EC 4.1.1.49), encoded by WP_053312245.1.

Genes: WP_053310417.1, WP_053310418.1, WP_053309335.1, WP_053309612.1, WP_053309483.1, WP_053309948.1, WP_053311367.1, WP_053309579.1, WP_053312245.1

Subsystem: Anaplerotic Reactions